One subsystem of SRR9274829.asm1 (Gibbons-Lab/2021_microbiome_course_data), a genome-scale metabolic model of an organism or community that the file does not name: 44 reactions and 36 genes.
The model file names no subsystems; reactions are grouped by the subsystem or pathway that their identifiers have in BiGG, VMH, KEGG or MetaCyc, so a group may be only a fragment of its pathway.

- ATP [cytosol] + Copper [cytosol] + H2O [cytosol] → ADP [cytosol] + Copper [periplasm] + H+ [cytosol] + Phosphate [cytosol]. Copper (Cu+2) ABC transporter (periplasm) (EC 3.6.3.4), encoded by k141_32_116 or k141_5_10.
- ATP [cytosol] + Fe2+ [periplasm] + H2O [cytosol] → ADP [cytosol] + Fe2+ [cytosol] + H+ [cytosol] + Phosphate [cytosol]. Iron (II) transport via ABC system (periplasm), encoded by k141_27_163 or k141_27_86.
- Fe2+ [periplasm] + H+ [periplasm] → Fe2+ [cytosol] + H+ [cytosol]. Iron (II) transport in via proton symport (periplasm), encoded by k141_22_4.
- ATP [cytosol] + Fe(III)dicitrate [periplasm] + H2O [cytosol] → ADP [cytosol] + 2 Citrate [cytosol] + Iron (Fe3+) [cytosol] + H+ [cytosol] + Phosphate [cytosol]. Iron transport from ferric-dicitrate via ABC system (periplasm), encoded by k141_13_25 or k141_33_37 or k141_46_4.
- ATP [cytosol] + Iron (Fe3+) [periplasm] + H2O [cytosol] → ADP [cytosol] + Iron (Fe3+) [cytosol] + H+ [cytosol] + Phosphate [cytosol]. Iron (III) transport via ABC system (periplasm to cytoplasm) (EC 3.6.3.30), encoded by k141_25_57.
- ATP [cytosol] + Fe-enterobactin [periplasm] + H2O [cytosol] → ADP [cytosol] + Fe-enterobactin [cytosol] + H+ [cytosol] + Phosphate [cytosol]. Fe-enterobactin transport via ABC system (periplasm) (EC 3.6.3.34), no gene assigned.
- Flavin adenine dinucleotide reduced + 2 Fe-enterobactin → 2 Enterochelin + Flavin adenine dinucleotide oxidized + 2 Fe2+ + 2 H+ in the cytosol. Fe-enterobactin reduction (Fe(III)-unloading), no gene assigned.
- Enterochelin [periplasm] + H+ [periplasm] → Enterochelin [extracellular space] + H+ [cytosol]. Enterochelin transport (secretion periplasm), no gene assigned.
- Hydrogen sulfide + 2 O2 → 2 H+ + Sulfate in the cytosol. Hydrogen sulfide oxidation, spontaneous (no gene).
- ATP [cytosol] + H2O [cytosol] + Mercury charged 2 [cytosol] → ADP [cytosol] + H+ [cytosol] + Mercury charged 2 [periplasm] + Phosphate [cytosol]. Mercury (Hg+2) ABC transporter (periplasm), encoded by k141_5_10.
- H+ [periplasm] + Potassium [periplasm] → H+ [cytosol] + Potassium [cytosol]. Potassium transport in via proton symport (periplasm), encoded by k141_45_12.
- ATP [cytosol] + H2O [cytosol] + Magnesium [periplasm] → ADP [cytosol] + H+ [cytosol] + Magnesium [cytosol] + Phosphate [cytosol]. Magnesium (Mg+2) ABC transporter (ubtake, periplasm) (EC 3.6.3.2), encoded by k141_15_7 or k141_7_24.
- 2 H+ [periplasm] + Sodium [cytosol] → 2 H+ [cytosol] + Sodium [periplasm]. Sodium proton antiporter (H:NA is 2) (periplasm), encoded by k141_27_146.
- Ammonium [periplasm] ⇌ Ammonium [cytosol]. Ammonia reversible transport (periplasm), encoded by k141_32_90 (can also be spontaneous).
- O2 [periplasm] ⇌ O2 [cytosol]. O2 transport via diffusion (periplasm), spontaneous (no gene).
- H+ [periplasm] + Phosphate [periplasm] → H+ [cytosol] + Phosphate [cytosol]. Phosphate reversible transport via symport (periplasm), encoded by k141_27_190.
- ATP [cytosol] + H2O [cytosol] + Phosphate [periplasm] → ADP [cytosol] + H+ [cytosol] + 2 Phosphate [cytosol]. Phosphate transport via ABC system (uptake, periplasm) (EC 3.6.3.27), encoded by (k141_25_29 and k141_25_31) or (k141_25_29 and k141_25_30 and k141_25_31) or (k141_25_29 and k141_25_30 and k141_25_31 and k141_25_32).
- ATP [cytosol] + H2O [cytosol] + Salmochelin-S4-Fe-III [periplasm] → ADP [cytosol] + H+ [cytosol] + Phosphate [cytosol] + Salmochelin-S4-Fe-III [cytosol]. Salmochelin S4 Fe III transport via ABC system periplasm, no gene assigned.
- Flavin adenine dinucleotide reduced + 2 Salmochelin-S4-Fe-III → Flavin adenine dinucleotide oxidized + 2 Fe2+ + 4 H+ + 2 Salmochelin-S4 in the cytosol. Salmochelin S4 Fe III reduction Fe III unloading, no gene assigned.
- H+ [periplasm] + Salmochelin-S4 [periplasm] → H+ [cytosol] + Salmochelin-S4 [extracellular space]. Salmochelin S4 transport secretion periplasm, no gene assigned.
- Selenite [extracellular space] ⇌ Selenite [cytosol]. Selenite transport via diffusion, cytosol, no gene assigned.
- ATP [cytosol] + H2O [cytosol] + Selenate [periplasm] → ADP [cytosol] + H+ [cytosol] + Phosphate [cytosol] + Selenate [cytosol]. Selenatenate transport via ABC system (periplasm), encoded by k141_0_50 or k141_25_57 or k141_27_86 or (k141_25_57 and k141_33_87).
- Selenate [extracellular space] ⇌ Selenate [cytosol]. SELt, no gene assigned.
- 2 H+ [periplasm] + Selenate [periplasm] → 2 H+ [cytosol] + Selenate [cytosol]. Selenate transport via proton symport (periplasm), encoded by k141_0_50.
- ATP [cytosol] + H2O [cytosol] + Selenite [periplasm] → ADP [cytosol] + H+ [cytosol] + Phosphate [cytosol] + Selenite [cytosol]. Selenite ABC transporter (periplasm), encoded by k141_0_50.
- H+ [periplasm] + Selenite [periplasm] → H+ [cytosol] + Selenite [cytosol]. Selenite transport via proton symport (periplasm), encoded by k141_0_50.
- ATP [cytosol] + H2O [cytosol] + Sulfate [periplasm] → ADP [cytosol] + H+ [cytosol] + Phosphate [cytosol] + Sulfate [cytosol]. Sulfate transport via ABC system (periplasm) (EC 3.6.3.25), encoded by k141_0_50 or k141_25_57 or k141_32_101 or (k141_25_57 and k141_33_87).
- ATP [cytosol] + H2O [cytosol] + Thiosulfate [periplasm] → ADP [cytosol] + H+ [cytosol] + Phosphate [cytosol] + Thiosulfate [cytosol]. Thiosulfate transport via ABC system (periplasm) (EC 3.6.3.25), encoded by k141_0_50 or k141_25_57 or (k141_25_57 and k141_33_87).
- ATP [cytosol] + Cadmium [cytosol] + H2O [cytosol] → ADP [cytosol] + Cadmium [periplasm] + H+ [cytosol] + Phosphate [cytosol]. Cadmium (Cd+2) ABC transporter (periplasm) (EC 3.6.3.3, 3.6.3.46), encoded by k141_32_116 or k141_5_10.
- Cadmium [periplasm] → Cadmium [cytosol]. Cadmium (+2) transport in via permease (no H+), no gene assigned.
- Cadmium [cytosol] + H+ [periplasm] → Cadmium [periplasm] + H+ [cytosol]. Cadmium (Cd+2) transport out via proton antiport (periplasm), encoded by k141_44_31.
- 2 Chloride [cytosol] + H+ [periplasm] → 2 Chloride [periplasm] + H+ [cytosol]. Chloride transport out via proton antiport (2:1) (periplasm), encoded by k141_27_141 or k141_5_16.
- Chloride [periplasm] → Chloride [cytosol]. Chloride ion transport in via diffusion (periplasm), encoded by k141_5_16.
- ATP [cytosol] + Co2+ [cytosol] + H2O [cytosol] → ADP [cytosol] + Co2+ [periplasm] + H+ [cytosol] + Phosphate [cytosol]. Cobalt (Co+2) ABC transporter (periplasm), encoded by k141_5_10 or (k141_19_90 and k141_25_15).
- ATP [cytosol] + Co2+ [periplasm] + H2O [cytosol] → ADP [cytosol] + Co2+ [cytosol] + H+ [cytosol] + Phosphate [cytosol]. Cobalt II transport via ABC system periplasm I, encoded by k141_19_90 or k141_27_12 or (k141_19_90 and k141_25_15).
- Co2+ [cytosol] + H+ [periplasm] → Co2+ [periplasm] + H+ [cytosol]. Cobalt (Co+2) transport out via proton antiport (periplasm), encoded by k141_44_31.
- H+ [periplasm] + Manganese [cytosol] → H+ [cytosol] + Manganese [periplasm]. Manganese (Mn+2) transport out via proton antiport (periplasm), encoded by k141_44_31.
- ATP [cytosol] + H2O [cytosol] + Manganese [periplasm] → ADP [cytosol] + H+ [cytosol] + Manganese [cytosol] + Phosphate [cytosol]. Manganese Mn2 transport via ABC system periplasm (EC 3.6.3.35), encoded by k141_27_44 or k141_27_86 or (k141_27_85 and k141_27_86).
- ATP [cytosol] + H2O [cytosol] + Nickel [cytosol] → ADP [cytosol] + H+ [cytosol] + Nickel [periplasm] + Phosphate [cytosol]. Nickle (Ni+2) ABC transporter (periplasm) (EC 3.6.3.24), encoded by k141_0_75 or k141_5_10.
- ATP [cytosol] + H2O [cytosol] + Nickel [periplasm] → ADP [cytosol] + H+ [cytosol] + Nickel [cytosol] + Phosphate [cytosol]. Nickel transport via ABC system (uptake, periplasm) (EC 3.6.3.24), encoded by k141_15_16 or k141_15_7 or k141_19_90 or (k141_15_14 and k141_15_15) or (k141_19_90 and k141_25_15) or (k141_0_75 and k141_15_14 and k141_15_15) or (k141_0_77 and k141_15_14 and k141_27_210) or (k141_15_14 and k141_15_15 and k141_27_210).
- H+ [periplasm] + Nickel [cytosol] → H+ [cytosol] + Nickel [periplasm]. Nickle (Ni+2) transport out via proton antiport (periplasm), encoded by k141_44_31.
- ATP [cytosol] + H2O [cytosol] + Zinc [cytosol] → ADP [cytosol] + H+ [cytosol] + Phosphate [cytosol] + Zinc [periplasm]. Zinc (Zn+2) ABC transporter, efflux (periplasm) (EC 3.6.3.5), encoded by k141_32_116 or k141_5_10.
- ATP [cytosol] + H2O [cytosol] + Zinc [periplasm] → ADP [cytosol] + H+ [cytosol] + Phosphate [cytosol] + Zinc [cytosol]. Zinc (Zn+2) transport via ABC system (periplasm) (EC 3.6.3.5), encoded by k141_13_25 or k141_25_15 or k141_27_86 or k141_33_37 or (k141_27_85 and k141_27_86).
- H+ [periplasm] + Zinc [cytosol] → H+ [cytosol] + Zinc [periplasm]. Zinc (Zn+2) transport out via proton antiport (periplasm), encoded by k141_44_31.

Subsystem: Inorganic Ion Transport and Metabolism